One subsystem of HB (cumbof/muODE), a genome-scale metabolic model of an organism or community that the file does not name: 3 reactions and 4 genes.

1. 1-Deoxy-D-xylulose-5-phosphate pyruvate-lyase (carboxylating), EC 2.2.1.7
   H+ + Pyruvate + Glyceraldehyde3-phosphate => CO2 + 1-deoxy-D-xylulose5-phosphate  (cytosol)
   Genes: DS996842_1_162 or DS996843_1_146

2. RXN-9787, EC 2.8.1.7
   L-Cysteine + a [ThiI sulfur-carrier protein]-L-cysteine => L-Alanine + a ThiI persulfide  (cytosol)
   Genes: DS996840_1_61 or DS996841_1_212

3. RXN-9788, EC 2.8.1.7
   2 Reducedferredoxin + a ThiI persulfide + Adenylated-ThiS-Proteins => AMP + 2 Oxidizedferredoxin + a [ThiI sulfur-carrier protein]-L-cysteine + C-terminal Gly-NH-CH(2)-C(O)SH residue  (cytosol)
   Genes: DS996840_1_61 or DS996841_1_212

Subsystem: THIAZOLE-SYN-GS1